Path2Models BMID000000141703: Cysteine and methionine metabolism
Organism: Rickettsia prowazekii str. Katsinyian
7 reactions and 4 genes.
The model assigns no subsystems; reactions are grouped by the KEGG pathway of their KEGG reaction, so a group may be only a fragment of its pathway. Arrows are two-way because the pipeline did not curate directions.

- ATP + L-aspartate(1-) ⇌ 4-phosphonato-L-aspartic acid(2-) + ADP in the intracellular. ATP:L-aspartate 4-phosphotransferase (EC 2.7.2.4), encoded by M9Y_03650. KEGG R00480.
- H(+) + 4-phosphonato-L-aspartic acid(2-) + NADPH ⇌ L-aspartate 4-semialdehyde + NADP(+) + phosphate in the intracellular. L-Aspartate-4-semialdehyde:NADP+ oxidoreductase (phosphorylating) (EC 1.2.1.11), encoded by M9Y_01545. KEGG R02291.
- H2O + ATP + L-methionine zwitterion ⇌ diphosphate(3-) + S-adenosyl-L-methionine + phosphate in the intracellular. ATP:L-methionine S-adenosyltransferase (EC 2.5.1.6), encoded by M9Y_03770. KEGG R00177.
- 2-oxoglutarate + L-cysteate(1-) ⇌ 3-sulfonatopyruvate(2-) + L-glutamate in the intracellular. L-cysteate:2-oxoglutarate aminotransferase (EC 2.6.1.1), encoded by M9Y_00430. KEGG R02433.
- 2-oxoglutarate + 3-sulfino-L-alanine ⇌ 3-sulfinyl-pyruvate + L-glutamate in the intracellular. 3-sulfino-L-alanine:2-oxoglutarate aminotransferase (EC 2.6.1.-, 2.6.1.1), encoded by M9Y_00430. KEGG R02619.
- 2-oxoglutarate + L-cysteine zwitterion ⇌ 3-mercaptopyruvate + L-glutamate in the intracellular. L-Cysteine:2-oxoglutarate aminotransferase (EC 2.6.1.1, 2.6.1.3), encoded by M9Y_00430. KEGG R00895.
- 2-oxoglutarate + L-cysteine zwitterion ⇌ 3-mercaptopyruvate + glutamate(1-) in the intracellular. L-cysteine:2-oxoglutarate aminotransferase (EC 2.6.1.1), encoded by M9Y_00430. KEGG R00896.

Genes: M9Y_03650, M9Y_01545, M9Y_03770, M9Y_00430